One subsystem of AGORA2 Staphylococcus aureus subsp aureus E1410, a genome-scale metabolic model of Staphylococcus aureus subsp aureus E1410, version 2.01: 10 reactions and 4 genes.

reaction | equation | compartment | EC | gene rule | PMID
DCMP Deaminase | dCMP + H2O + H+ <-> dUMP + Ammonium | cytosol | 3.5.4.12 | SADG_RS14790 | -
5-Nucleotidase (dUMP) | dUMP + H2O -> Deoxyuridine + phosphate | cytosol | 3.1.3.5, 3.1.3.89 | SADG_RS07310 | -
5-Nucleotidase (UMP) | H2O + UMP -> phosphate + Uridine | cytosol | 3.1.3.5 | SADG_RS07310 | -
Pyrimidine-Nucleoside Phosphorylase (Uracil) | phosphate + Uridine <-> alpha-D-Ribose 1-phosphate + uracil | cytosol | 2.4.2.2, 2.4.2.3 | SADG_RS17600 | -
pyrimidine nucleoside phosphorylase cytosine | cytosine + alpha-D-Ribose 1-phosphate <-> Cytidine + phosphate | cytosol | 2.4.2.2 | SADG_RS17600 | -
Cytidine Deaminase | Cytidine + H2O + H+ -> Ammonium + Uridine | cytosol | 3.5.4.5 | SADG_RS14690 | -
5-Nucleotidase (dCMP) | dCMP + H2O -> Deoxycytidine + phosphate | cytosol | 3.1.3.5, 3.1.3.89 | SADG_RS07310 | -
Deoxycytidine Deaminase | Deoxycytidine + H2O + H+ -> Deoxyuridine + Ammonium | cytosol | 3.5.4.5 | SADG_RS14690 | -
5-Nucleotidase (CMP) | CMP + H2O -> Cytidine + phosphate | cytosol | 3.1.3.5, 3.1.3.91 | SADG_RS07310 | -
5-Nucleotidase (dTMP) | dTMP + H2O -> phosphate + Thymidine | cytosol | 3.1.3.35, 3.1.3.5, 3.1.3.89 | SADG_RS07310 | -

Genes: SADG_RS14690, SADG_RS14790, SADG_RS07310, SADG_RS17600

Subsystem: Pyrimidine catabolism